One subsystem of ecModel (SysBioChalmers/EnzymeConstrained_humanModels), a genome-scale metabolic model of Homo sapiens: 242 reactions and 57 genes (part 1 of 2).

- ATP [cytosol] + choloyl-CoA [cytosol] + H2O [cytosol] -> ADP [cytosol] + choloyl-CoA [peroxisome] + Pi [cytosol]. HMR_1659, encoded by IDH3G or ABCD1 or SLC6A8 or SSR4 or BCAP31 or PLXNB3 or L1CAM.
- choloyl-CoA [peroxisome] + H2O [peroxisome] + 1.5964e-07 prot_O14734 [extracellular] -> cholate [peroxisome] + CoA [peroxisome] + H+ [peroxisome]. (No1), encoded by ACOT8.
- H+ + NADPH + O2 + Chenodeoxycholate -> 2 H2O + NADP+ + 7-Ketolithocholate in the cytosol. Formation of 7-Ketolithocholate, no gene assigned.
- ATP [cytosol] + H2O [cytosol] + tauroursodeoxycholate [cytosol] -> ADP [cytosol] + H+ [cytosol] + Pi [cytosol] + tauroursodeoxycholate [extracellular]. Transport of Bile Acid, Tauroursodeoxycholate, Active Transport, encoded by ABCC3.
- ATP [cytosol] + glycoursodeoxycholate [cytosol] + H2O [cytosol] -> ADP [cytosol] + glycoursodeoxycholate [extracellular] + H+ [cytosol] + Pi [cytosol]. Transport of Bile Acid, Glycoursodeoxycholate, Active Transport, encoded by ABCC3.
- cholesterol [endoplasmic reticulum] + H+ [endoplasmic reticulum] + NADPH [endoplasmic reticulum] + O2 [endoplasmic reticulum] + 0.034722 prot_P22680 [extracellular] -> 7alpha-hydroxycholesterol [endoplasmic reticulum] + H2O [endoplasmic reticulum] + NADP+ [endoplasmic reticulum]. (No1), encoded by CYP7A1.
- 7alpha-hydroxycholesterol [endoplasmic reticulum] + NAD+ [endoplasmic reticulum] + 0.0015753 prot_Q9H2F3 [extracellular] -> 7alpha-hydroxycholest-4-en-3-one [endoplasmic reticulum] + H+ [endoplasmic reticulum] + NADH [endoplasmic reticulum]. (No1), encoded by HSD3B7.
- 7alpha-hydroxycholest-4-en-3-one [endoplasmic reticulum] + H+ [endoplasmic reticulum] + NADH [endoplasmic reticulum] + O2 [endoplasmic reticulum] + 0.00061492 prot_Q9UNU6 [extracellular] -> 7alpha,12alpha-dihydroxycholest-4-en-3-one [endoplasmic reticulum] + H2O [endoplasmic reticulum] + NAD+ [endoplasmic reticulum]. (No1), encoded by CYP8B1.
- 7alpha-hydroxycholest-4-en-3-one [endoplasmic reticulum] + H+ [endoplasmic reticulum] + NADPH [endoplasmic reticulum] + 0.0015753 prot_Q9H2F3 [extracellular] -> 25-hydroxycholesterol [endoplasmic reticulum] + NADP+ [endoplasmic reticulum]. Cholest-5-Ene-3Beta, 7Alpha-Diol:NAD+ 3-Oxidoreductase Bile Acid Biosynthesis (reversible) (No1), encoded by HSD3B7.
- 25-hydroxycholesterol [endoplasmic reticulum] + NADP+ [endoplasmic reticulum] + 0.0015753 prot_Q9H2F3 [extracellular] -> 7alpha-hydroxycholest-4-en-3-one [endoplasmic reticulum] + H+ [endoplasmic reticulum] + NADPH [endoplasmic reticulum]. Cholest-5-Ene-3Beta, 7Alpha-Diol:NAD+ 3-Oxidoreductase Bile Acid Biosynthesis (No1), encoded by HSD3B7.
- 7alpha-hydroxycholesterol [endoplasmic reticulum] + NADP+ [endoplasmic reticulum] + 0.0015753 prot_Q9H2F3 [extracellular] -> 7alpha-hydroxycholest-4-en-3-one [endoplasmic reticulum] + H+ [endoplasmic reticulum] + NADPH [endoplasmic reticulum]. (No1), encoded by HSD3B7.
- 7alpha,12alpha-dihydroxycholest-4-en-3-one [cytosol] + H+ [cytosol] + NADPH [cytosol] + 0.0014245 prot_P51857 [extracellular] -> 7alpha,12alpha-dihydroxy-5beta-cholestan-3-one [cytosol] + NADP+ [cytosol]. (No1), encoded by AKR1D1.
- 7alpha,12alpha-dihydroxy-5beta-cholestan-3-one + H+ + NADPH -> pmet_HMR_1599 in the cytosol. (arm), encoded by AKR1C1 or AKR1C3.
- 0.00019425 prot_Q04828 [extracellular] + pmet_HMR_1599 [cytosol] -> 5beta-cholestan-3alpha,7alpha,12alpha-triol [cytosol] + NADP+ [cytosol]. (No1), encoded by AKR1C1.
- 5beta-cholestan-3alpha,7alpha,12alpha-triol [cytosol] + H+ [cytosol] + NADPH [cytosol] + O2 [cytosol] + 0.0038052 prot_Q02318 [extracellular] -> 5beta-cholestane-3alpha,7alpha,12alpha,26-tetrol [cytosol] + H2O [cytosol] + NADP+ [cytosol]. (No1), encoded by CYP27A1.
- 5beta-cholestane-3alpha,7alpha,12alpha,26-tetrol [cytosol] + NAD+ [cytosol] + 0.0038052 prot_Q02318 [extracellular] -> 3alpha,7alpha,12alpha-trihydroxy-5beta-cholestan-26-al [cytosol] + H+ [cytosol] + NADH [cytosol]. (No1), encoded by CYP27A1.
- 3alpha,7alpha,12alpha-trihydroxy-5beta-cholestan-26-al [cytosol] + H2O [cytosol] + NAD+ [cytosol] + 0.0038052 prot_Q02318 [extracellular] -> 3alpha,7alpha,12alpha-trihydroxy-5beta-cholestanate [cytosol] + 2 H+ [cytosol] + NADH [cytosol]. (No1), encoded by CYP27A1.
- 3alpha,7alpha,12alpha-trihydroxy-5beta-cholestanate + ATP + CoA -> pmet_HMR_1627 in the cytosol. (arm), encoded by SLC27A5 or SLC27A2.
- 0.00017815 prot_Q9Y2P5 [extracellular] + pmet_HMR_1627 [cytosol] -> 25(R)THCA-CoA [cytosol] + AMP [cytosol] + PPi [cytosol]. (No1), encoded by SLC27A5.
- 0.0095785 prot_O14975 [extracellular] + pmet_HMR_1627 [cytosol] -> 25(R)THCA-CoA [cytosol] + AMP [cytosol] + PPi [cytosol]. (No2), encoded by SLC27A2.
- 3alpha,7alpha,12alpha-trihydroxy-5beta-cholestanate [cytosol] + 2 H+ [cytosol] + NADH [cytosol] + 1.1574e-06 prot_P49189 [extracellular] -> H2O [cytosol] + NAD+ [cytosol] + 3alpha,7alpha,12alpha-trihydroxy-5beta-cholestan-27-al [cytosol]. Aldehyde Dehydrogenase (NAD+) (No1), encoded by ALDH9A1.
- H2O [cytosol] + NAD+ [cytosol] + 3alpha,7alpha,12alpha-trihydroxy-5beta-cholestan-27-al [cytosol] + 7.9365e-05 prot_P49189 [extracellular] -> 3alpha,7alpha,12alpha-trihydroxy-5beta-cholestanate [cytosol] + 2 H+ [cytosol] + NADH [cytosol]. Aldehyde Dehydrogenase (NAD+) (reversible) (No1), encoded by ALDH9A1.
- 3alpha,7alpha,12alpha-trihydroxy-5beta-cholestan-26-al [cytosol] + H+ [cytosol] + NADH [cytosol] + 0.0038052 prot_Q02318 [extracellular] -> 5beta-cholestane-3alpha,7alpha,12alpha,27-tetraol [cytosol] + NAD+ [cytosol]. (No1), encoded by CYP27A1.
- 5beta-cholestane-3alpha,7alpha,12alpha,27-tetraol [cytosol] + H+ [cytosol] + NADPH [cytosol] + O2 [cytosol] + 0.0038052 prot_Q02318 [extracellular] -> 5beta-cholestane-3alpha,7alpha,12alpha,27,27-pentaol [cytosol] + H2O [cytosol] + NADP+ [cytosol]. (No1), encoded by CYP27A1.
- 5beta-cholestane-3alpha,7alpha,12alpha,27-tetraol [cytosol] + NAD+ [cytosol] + 0.0038052 prot_Q02318 [extracellular] -> 3alpha,7alpha,12alpha-trihydroxy-5beta-cholestan-26-al [cytosol] + H+ [cytosol] + NADH [cytosol]. (reversible) (No1), encoded by CYP27A1.
- 0.0036075 prot_P42330 [extracellular] + pmet_HMR_1599 [cytosol] -> 5beta-cholestan-3alpha,7alpha,12alpha-triol [cytosol] + NADP+ [cytosol]. (No2), encoded by AKR1C3.
- 3alpha,7alpha,12alpha-trihydroxy-5beta-cholestanate + ATP + CoA -> pmet_HMR_1624 in the endoplasmic reticulum. (arm), encoded by SLC27A5 or SLC27A2.
- 0.00017815 prot_Q9Y2P5 [extracellular] + pmet_HMR_1624 [endoplasmic reticulum] -> 25(R)THCA-CoA [endoplasmic reticulum] + AMP [endoplasmic reticulum] + PPi [endoplasmic reticulum]. (No1), encoded by SLC27A5.
- 0.0095785 prot_O14975 [extracellular] + pmet_HMR_1624 [endoplasmic reticulum] -> 25(R)THCA-CoA [endoplasmic reticulum] + AMP [endoplasmic reticulum] + PPi [endoplasmic reticulum]. (No2), encoded by SLC27A2.
- 3alpha,7alpha,12alpha-trihydroxy-5beta-cholestanate + ATP + CoA -> pmet_HMR_1625 in the peroxisome. (arm), encoded by SLC27A5 or SLC27A2.
- 0.00017815 prot_Q9Y2P5 [extracellular] + pmet_HMR_1625 [peroxisome] -> 25(R)THCA-CoA [peroxisome] + AMP [peroxisome] + PPi [peroxisome]. (No1), encoded by SLC27A5.
- 25(R)THCA-CoA [peroxisome] + 4.5612e-06 prot_Q9UHK6 [extracellular] -> 25(S)THCA-CoA [peroxisome]. (No1), encoded by AMACR.
- 25(S)THCA-CoA + FADH2 + O2 -> pmet_HMR_1638 in the peroxisome. (arm), encoded by ACOX3 or ACOX1.
- 12.8601 prot_O15254 [extracellular] + pmet_HMR_1638 [peroxisome] -> 3alpha,7alpha,12alpha-trihydroxy-5beta-cholest-24-enoyl-CoA [peroxisome] + FAD [peroxisome] + 2 H2O [peroxisome]. (No1), encoded by ACOX3.
- 3alpha,7alpha,12alpha-trihydroxy-5beta-cholest-24-enoyl-CoA [peroxisome] + H2O [peroxisome] + 3.858e-09 prot_Q08426 [extracellular] + 3.858e-09 prot_P09110 [extracellular] + 3.858e-09 prot_P51659 [extracellular] -> (24R,25R)3alpha,7alpha,12alpha,24-tetrahydroxy-5beta-cholestanoyl-CoA [peroxisome]. (No1), encoded by ACAA1 and EHHADH and HSD17B4.
- (24R,25R)3alpha,7alpha,12alpha,24-tetrahydroxy-5beta-cholestanoyl-CoA [peroxisome] + NAD+ [peroxisome] + 1.5288e-07 prot_Q08426 [extracellular] + 1.5288e-07 prot_P09110 [extracellular] + 1.5288e-07 prot_P51659 [extracellular] -> 3alpha,7alpha,12alpha-trihydroxy-5beta-24-oxocholestanoyl-CoA [peroxisome] + H+ [peroxisome] + NADH [peroxisome]. (No1), encoded by ACAA1 and EHHADH and HSD17B4.
- 3alpha,7alpha,12alpha-trihydroxy-5beta-24-oxocholestanoyl-CoA + CoA -> pmet_HMR_1652 in the peroxisome. (arm), encoded by ACAA1 or SCP2 or MYO5B.
- 1.8769e-05 prot_P09110 [extracellular] + pmet_HMR_1652 [peroxisome] -> choloyl-CoA [peroxisome] + propanoyl-CoA [peroxisome]. (No1), encoded by ACAA1.
- 9.4162e-06 prot_P22307 [extracellular] + pmet_HMR_1652 [peroxisome] -> choloyl-CoA [peroxisome] + propanoyl-CoA [peroxisome]. (No2), encoded by SCP2.
- 1.8769e-05 prot_Q9ULV0 [extracellular] + pmet_HMR_1652 [peroxisome] -> choloyl-CoA [peroxisome] + propanoyl-CoA [peroxisome]. (No3), encoded by MYO5B.
- 3alpha,7alpha,12alpha-trihydroxy-5beta-cholest-24-enoyl-CoA [peroxisome] + H+ [peroxisome] + NADPH [peroxisome] + O2 [peroxisome] + 1.4172e-06 prot_P51659 [extracellular] -> 3alpha,7alpha,12alpha-trihydroxy-5beta-24-oxocholestanoyl-CoA [peroxisome] + H2O [peroxisome] + NADP+ [peroxisome]. Hydroxysteroid (17-Beta) Dehydrogenase 4 (No1), encoded by HSD17B4.
- 12.8601 prot_Q15067 [extracellular] + pmet_HMR_1638 [peroxisome] -> 3alpha,7alpha,12alpha-trihydroxy-5beta-cholest-24-enoyl-CoA [peroxisome] + FAD [peroxisome] + 2 H2O [peroxisome]. (No2), encoded by ACOX1.
- 25(S)THCA-CoA + O2 -> pmet_HMR_1639 in the peroxisome. (arm), encoded by ACOX3 or ACOX1.
- 12.8601 prot_O15254 [extracellular] + pmet_HMR_1639 [peroxisome] -> 3alpha,7alpha,12alpha-trihydroxy-5beta-cholest-24-enoyl-CoA [peroxisome] + H2O2 [peroxisome]. (No1), encoded by ACOX3.
- 12.8601 prot_Q15067 [extracellular] + pmet_HMR_1639 [peroxisome] -> 3alpha,7alpha,12alpha-trihydroxy-5beta-cholest-24-enoyl-CoA [peroxisome] + H2O2 [peroxisome]. (No2), encoded by ACOX1.
- 0.0095785 prot_O14975 [extracellular] + pmet_HMR_1625 [peroxisome] -> 25(R)THCA-CoA [peroxisome] + AMP [peroxisome] + PPi [peroxisome]. (No2), encoded by SLC27A2.
- 25(R)THCA-CoA [mitochondria] + 4.5612e-06 prot_Q9UHK6 [extracellular] -> 25(S)THCA-CoA [mitochondria]. (No1), encoded by AMACR.
- 25(S)THCA-CoA + O2 -> pmet_HMR_1637 in the mitochondria. (arm), encoded by ACOX3 or ACOX1.
- 12.8601 prot_O15254 [extracellular] + pmet_HMR_1637 [mitochondria] -> 3alpha,7alpha,12alpha-trihydroxy-5beta-cholest-24-enoyl-CoA [mitochondria] + H2O2 [mitochondria]. (No1), encoded by ACOX3.
- 12.8601 prot_Q15067 [extracellular] + pmet_HMR_1637 [mitochondria] -> 3alpha,7alpha,12alpha-trihydroxy-5beta-cholest-24-enoyl-CoA [mitochondria] + H2O2 [mitochondria]. (No2), encoded by ACOX1.
- 3alpha,7alpha,12alpha-trihydroxy-5beta-24-oxocholestanoyl-CoA + CoA -> pmet_HMR_1653 in the mitochondria. (arm), encoded by ACAA1 or SCP2 or MYO5B.
- 1.8769e-05 prot_P09110 [extracellular] + pmet_HMR_1653 [mitochondria] -> choloyl-CoA [mitochondria] + propanoyl-CoA [mitochondria]. (No1), encoded by ACAA1.
- choloyl-CoA [mitochondria] + H2O [mitochondria] + 1.5964e-07 prot_O14734 [extracellular] -> cholate [mitochondria] + CoA [mitochondria] + H+ [mitochondria]. (No1), encoded by ACOT8.
- H2O + propanoyl-CoA -> pmet_HMR_3799 in the mitochondria. (arm), encoded by ACOT7 or ACOT2 or ACOT1.
- 8.4175e-07 prot_O00154 [extracellular] + pmet_HMR_3799 [mitochondria] -> CoA [mitochondria] + H+ [mitochondria] + propanoate [mitochondria]. (No1), encoded by ACOT7.
- 8.4175e-07 prot_P49753 [extracellular] + pmet_HMR_3799 [mitochondria] -> CoA [mitochondria] + H+ [mitochondria] + propanoate [mitochondria]. (No2), encoded by ACOT2.
- 8.4175e-07 prot_Q86TX2 [extracellular] + pmet_HMR_3799 [mitochondria] -> CoA [mitochondria] + H+ [mitochondria] + propanoate [mitochondria]. (No3), encoded by ACOT1.
- 9.4162e-06 prot_P22307 [extracellular] + pmet_HMR_1653 [mitochondria] -> choloyl-CoA [mitochondria] + propanoyl-CoA [mitochondria]. (No2), encoded by SCP2.
- 1.8769e-05 prot_Q9ULV0 [extracellular] + pmet_HMR_1653 [mitochondria] -> choloyl-CoA [mitochondria] + propanoyl-CoA [mitochondria]. (No3), encoded by MYO5B.
- choloyl-CoA [cytosol] + H2O [cytosol] + 1.5964e-07 prot_O14734 [extracellular] -> cholate [cytosol] + CoA [cytosol] + H+ [cytosol]. (No1), encoded by ACOT8.
- cholate [cytosol] + UDP-glucuronate [cytosol] + 1.9399e-07 prot_Q9Y4X1 [extracellular] -> UDP [cytosol] + Cholic acid-24glucuronide, CA-24G [cytosol]. UDP-Glucuronosyltransferase (UGT) cytosolic (cholic acid) (No1), encoded by UGT2A1.
- 7alpha-hydroxycholest-4-en-3-one [cytosol] + H+ [cytosol] + NADPH [cytosol] + 0.0014245 prot_P51857 [extracellular] -> 7alpha-hydroxy-5beta-cholestan-3-one [cytosol] + NADP+ [cytosol]. (No1), encoded by AKR1D1.
- 7alpha-hydroxy-5beta-cholestan-3-one + H+ + NADPH -> pmet_HMR_1676 in the cytosol. (arm), encoded by AKR1C1 or AKR1C3.
- 0.00019425 prot_Q04828 [extracellular] + pmet_HMR_1676 [cytosol] -> 5beta-cholestane-3alpha,7alpha-diol [cytosol] + NADP+ [cytosol]. (No1), encoded by AKR1C1.
- 5beta-cholestane-3alpha,7alpha-diol [cytosol] + H+ [cytosol] + NADPH [cytosol] + O2 [cytosol] + 0.0012801 prot_Q02318 [extracellular] -> 5beta-cholestane-3alpha,7alpha,26-triol [cytosol] + H2O [cytosol] + NADP+ [cytosol]. (No1), encoded by CYP27A1.
- 5beta-cholestane-3alpha,7alpha,26-triol + NAD+ -> pmet_HMR_1684_REV in the cytosol. (reversible) (arm), encoded by ADHFE1 or ADH5.
- 0.0064977 prot_Q8IWW8 [extracellular] + pmet_HMR_1684_REV [cytosol] -> 3alpha,7alpha-dihydroxy-5beta-cholestan-26-al [cytosol] + H+ [cytosol] + NADH [cytosol]. (reversible) (No1), encoded by ADHFE1.
- 3alpha,7alpha-dihydroxy-5beta-cholestan-26-al + H+ + NADH -> pmet_HMR_1684 in the cytosol. (arm), encoded by ADHFE1 or ADH5.
- 0.0064977 prot_Q8IWW8 [extracellular] + pmet_HMR_1684 [cytosol] -> 5beta-cholestane-3alpha,7alpha,26-triol [cytosol] + NAD+ [cytosol]. (No1), encoded by ADHFE1.
- 5.4466e-07 prot_P11766 [extracellular] + pmet_HMR_1684 [cytosol] -> 5beta-cholestane-3alpha,7alpha,26-triol [cytosol] + NAD+ [cytosol]. (No2), encoded by ADH5.
- 3alpha,7alpha-dihydroxy-5beta-cholestan-26-al + H2O + NAD+ -> pmet_HMR_1692 in the cytosol. (arm), encoded by ALDH3A2 or ALDH2 or ALDH1B1 or ALDH9A1 or ALDH7A1.
- 7.9365e-05 prot_P51648 [extracellular] + pmet_HMR_1692 [cytosol] -> 3alpha,7alpha-dihydroxy-5beta-cholestanate [cytosol] + 2 H+ [cytosol] + NADH [cytosol]. (No1), encoded by ALDH3A2.
- 3alpha,7alpha-dihydroxy-5beta-cholestanate + ATP + CoA -> pmet_HMR_1697 in the cytosol. (arm), encoded by SLC27A5 or SLC27A2.
- 0.00017815 prot_Q9Y2P5 [extracellular] + pmet_HMR_1697 [cytosol] -> 25(R)DHCA-CoA [cytosol] + AMP [cytosol] + PPi [cytosol]. (No1), encoded by SLC27A5.
- 0.0095785 prot_O14975 [extracellular] + pmet_HMR_1697 [cytosol] -> 25(R)DHCA-CoA [cytosol] + AMP [cytosol] + PPi [cytosol]. (No2), encoded by SLC27A2.
- 3alpha,7alpha-dihydroxy-5beta-cholestanate + 2 H+ + NADH -> pmet_HMR_1692_REV in the cytosol. (reversible) (arm), encoded by ALDH3A2 or ALDH2 or ALDH1B1 or ALDH9A1 or ALDH7A1.
- 1.1574e-06 prot_P51648 [extracellular] + pmet_HMR_1692_REV [cytosol] -> 3alpha,7alpha-dihydroxy-5beta-cholestan-26-al [cytosol] + H2O [cytosol] + NAD+ [cytosol]. (reversible) (No1), encoded by ALDH3A2.
- 1.1574e-06 prot_P05091 [extracellular] + pmet_HMR_1692_REV [cytosol] -> 3alpha,7alpha-dihydroxy-5beta-cholestan-26-al [cytosol] + H2O [cytosol] + NAD+ [cytosol]. (reversible) (No2), encoded by ALDH2.
- 1.1574e-06 prot_P30837 [extracellular] + pmet_HMR_1692_REV [cytosol] -> 3alpha,7alpha-dihydroxy-5beta-cholestan-26-al [cytosol] + H2O [cytosol] + NAD+ [cytosol]. (reversible) (No3), encoded by ALDH1B1.
- 1.1574e-06 prot_P49189 [extracellular] + pmet_HMR_1692_REV [cytosol] -> 3alpha,7alpha-dihydroxy-5beta-cholestan-26-al [cytosol] + H2O [cytosol] + NAD+ [cytosol]. (reversible) (No4), encoded by ALDH9A1.
- 1.1574e-06 prot_P49419 [extracellular] + pmet_HMR_1692_REV [cytosol] -> 3alpha,7alpha-dihydroxy-5beta-cholestan-26-al [cytosol] + H2O [cytosol] + NAD+ [cytosol]. (reversible) (No5), encoded by ALDH7A1.
- 7.9365e-05 prot_P05091 [extracellular] + pmet_HMR_1692 [cytosol] -> 3alpha,7alpha-dihydroxy-5beta-cholestanate [cytosol] + 2 H+ [cytosol] + NADH [cytosol]. (No2), encoded by ALDH2.
- 7.9365e-05 prot_P30837 [extracellular] + pmet_HMR_1692 [cytosol] -> 3alpha,7alpha-dihydroxy-5beta-cholestanate [cytosol] + 2 H+ [cytosol] + NADH [cytosol]. (No3), encoded by ALDH1B1.
- 7.9365e-05 prot_P49189 [extracellular] + pmet_HMR_1692 [cytosol] -> 3alpha,7alpha-dihydroxy-5beta-cholestanate [cytosol] + 2 H+ [cytosol] + NADH [cytosol]. (No4), encoded by ALDH9A1.
- 7.9365e-05 prot_P49419 [extracellular] + pmet_HMR_1692 [cytosol] -> 3alpha,7alpha-dihydroxy-5beta-cholestanate [cytosol] + 2 H+ [cytosol] + NADH [cytosol]. (No5), encoded by ALDH7A1.
- 1.5288e-07 prot_P11766 [extracellular] + pmet_HMR_1684_REV [cytosol] -> 3alpha,7alpha-dihydroxy-5beta-cholestan-26-al [cytosol] + H+ [cytosol] + NADH [cytosol]. (reversible) (No2), encoded by ADH5.
- 0.0036075 prot_P42330 [extracellular] + pmet_HMR_1676 [cytosol] -> 5beta-cholestane-3alpha,7alpha-diol [cytosol] + NADP+ [cytosol]. (No2), encoded by AKR1C3.
- 3alpha,7alpha-dihydroxy-5beta-cholestanate + ATP + CoA -> pmet_HMR_1699 in the endoplasmic reticulum. (arm), encoded by SLC27A5 or SLC27A2.
- 0.00017815 prot_Q9Y2P5 [extracellular] + pmet_HMR_1699 [endoplasmic reticulum] -> 25(R)DHCA-CoA [endoplasmic reticulum] + AMP [endoplasmic reticulum] + PPi [endoplasmic reticulum]. (No1), encoded by SLC27A5.
- 0.0095785 prot_O14975 [extracellular] + pmet_HMR_1699 [endoplasmic reticulum] -> 25(R)DHCA-CoA [endoplasmic reticulum] + AMP [endoplasmic reticulum] + PPi [endoplasmic reticulum]. (No2), encoded by SLC27A2.
- 3alpha,7alpha-dihydroxy-5beta-cholestanate + ATP + CoA -> pmet_HMR_1700 in the peroxisome. (arm), encoded by SLC27A5 or SLC27A2.
- 0.00017815 prot_Q9Y2P5 [extracellular] + pmet_HMR_1700 [peroxisome] -> 25(R)DHCA-CoA [peroxisome] + AMP [peroxisome] + PPi [peroxisome]. (No1), encoded by SLC27A5.
- 25(R)DHCA-CoA [peroxisome] + 4.5612e-06 prot_Q9UHK6 [extracellular] -> 25(S)DHCA-CoA [peroxisome]. (No1), encoded by AMACR.
- 25(S)DHCA-CoA [peroxisome] + 4.5612e-06 prot_Q9UHK6 [extracellular] -> 25(R)DHCA-CoA [peroxisome]. (reversible) (No1), encoded by AMACR.
- 25(R)DHCA-CoA [peroxisome] + 0.5 O2 [peroxisome] + 4.5612e-06 prot_Q9UHK6 [extracellular] -> 3alpha,7alpha-dihydroxy-5beta-cholest-24-enoyl-CoA [peroxisome] + H2O [peroxisome]. Alpha-Methylacyl Coenzyme A Racemase (Reductase) (No1), encoded by AMACR.
- 3alpha,7alpha-dihydroxy-5beta-cholest-24-enoyl-CoA [peroxisome] + H2O [peroxisome] + 3.858e-09 prot_Q08426 [extracellular] + 3.858e-09 prot_P09110 [extracellular] + 3.858e-09 prot_P51659 [extracellular] -> (24R,25R)3alpha,7alpha,24-trihydroxy-5beta-cholestanoyl-CoA [peroxisome]. (No1), encoded by ACAA1 and EHHADH and HSD17B4.
- (24R,25R)3alpha,7alpha,24-trihydroxy-5beta-cholestanoyl-CoA [peroxisome] + NAD+ [peroxisome] + 1.5288e-07 prot_Q08426 [extracellular] + 1.5288e-07 prot_P09110 [extracellular] + 1.5288e-07 prot_P51659 [extracellular] -> 3alpha,7alpha-dihydroxy-24-oxo-5beta-cholestanoyl coa [peroxisome] + H+ [peroxisome] + NADH [peroxisome]. (No1), encoded by ACAA1 and EHHADH and HSD17B4.
- 3alpha,7alpha-dihydroxy-24-oxo-5beta-cholestanoyl coa + CoA -> pmet_HMR_1710 in the peroxisome. (arm), encoded by ACAA1 or SCP2 or MYO5B.
- 1.8769e-05 prot_P09110 [extracellular] + pmet_HMR_1710 [peroxisome] -> chenodeoxycholoyl-CoA [peroxisome] + propanoyl-CoA [peroxisome]. (No1), encoded by ACAA1.
- 9.4162e-06 prot_P22307 [extracellular] + pmet_HMR_1710 [peroxisome] -> chenodeoxycholoyl-CoA [peroxisome] + propanoyl-CoA [peroxisome]. (No2), encoded by SCP2.
- 1.8769e-05 prot_Q9ULV0 [extracellular] + pmet_HMR_1710 [peroxisome] -> chenodeoxycholoyl-CoA [peroxisome] + propanoyl-CoA [peroxisome]. (No3), encoded by MYO5B.
- (24R,25R)3alpha,7alpha,24-trihydroxy-5beta-cholestanoyl-CoA [peroxisome] + 2 H+ [peroxisome] + 2 NADPH [peroxisome] + O2 [peroxisome] + 1.4172e-06 prot_P51659 [extracellular] -> 3alpha,7alpha-dihydroxy-5beta-cholest-24-enoyl-CoA [peroxisome] + 3 H2O [peroxisome] + 2 NADP+ [peroxisome]. Hydroxysteroid (17-Beta) Dehydrogenase 4 (No1), encoded by HSD17B4.
- 7 3alpha,7alpha-dihydroxy-5beta-cholest-24-enoyl-CoA [peroxisome] + 3 CO2 [peroxisome] + 8 CoA [peroxisome] + 2 H2O [peroxisome] + 7.533e-05 prot_P22307 [extracellular] -> 8 propanoyl-CoA [peroxisome] + 7 Chenodeoxyglycocholoyl Coenzyme A [peroxisome]. Peroxisomal Thiolase 2 (No1), encoded by SCP2.
- 25(R)DHCA-CoA [peroxisome] + CoA [peroxisome] + O2 [peroxisome] + 9.4162e-06 prot_P22307 [extracellular] -> chenodeoxycholoyl-CoA [peroxisome] + H2O [peroxisome] + propanoyl-CoA [peroxisome]. Propionyl Coenzyme A C2-Trimethyltridecanoyltransferase (No1), encoded by SCP2.
- 0.0095785 prot_O14975 [extracellular] + pmet_HMR_1700 [peroxisome] -> 25(R)DHCA-CoA [peroxisome] + AMP [peroxisome] + PPi [peroxisome]. (No2), encoded by SLC27A2.
- cholest-5-ene-3beta,7alpha,24(S)-triol [cytosol] + NAD+ [cytosol] + 0.0015753 prot_Q9H2F3 [extracellular] -> 4-cholesten-7alpha,24(S)-diol-3-one [cytosol] + H+ [cytosol] + NADH [cytosol]. (No1), encoded by HSD3B7.
- 4-cholesten-7alpha,24(S)-diol-3-one [cytosol] + H+ [cytosol] + NADPH [cytosol] + 0.0014245 prot_P51857 [extracellular] -> 5beta-cholestan-7alpha,24(S)-diol-3-one [cytosol] + NADP+ [cytosol]. (No1), encoded by AKR1D1.
- 5beta-cholestan-7alpha,24(S)-diol-3-one [cytosol] + H+ [cytosol] + NADPH [cytosol] + 0.0036075 prot_P17516 [extracellular] -> 5beta-cholestan-3alpha,7alpha,24(S)-triol [cytosol] + NADP+ [cytosol]. (No1), encoded by AKR1C4.
- 5beta-cholestan-3alpha,7alpha,24(S)-triol [mitochondria] + H+ [mitochondria] + NADPH [mitochondria] + O2 [mitochondria] + 0.0038052 prot_Q02318 [extracellular] -> 5beta-cholestan-3alpha,7alpha,24(S),27-tetrol [mitochondria] + H2O [mitochondria] + NADP+ [mitochondria]. (No1), encoded by CYP27A1.
- 5beta-cholestan-3alpha,7alpha,24(S),27-tetrol [mitochondria] + NADPH [mitochondria] + O2 [mitochondria] + 0.0038052 prot_Q02318 [extracellular] -> 3alpha,7alpha,24(S)-trihydroxy-5beta-cholestan-27-al [mitochondria] + H+ [mitochondria] + H2O [mitochondria] + NADP+ [mitochondria]. (No1), encoded by CYP27A1.
- 3alpha,7alpha,24(S)-trihydroxy-5beta-cholestan-27-al [mitochondria] + NADPH [mitochondria] + O2 [mitochondria] + 0.0038052 prot_Q02318 [extracellular] -> 3,7,24THCA [mitochondria] + H2O [mitochondria] + NADP+ [mitochondria]. (No1), encoded by CYP27A1.
- 3,7,24THCA + ATP + CoA + 2 H+ -> pmet_HMR_1756 in the cytosol. (arm), encoded by SLC27A5 or SLC27A2.
- 0.00017815 prot_Q9Y2P5 [extracellular] + pmet_HMR_1756 [cytosol] -> 3,7,24THCA-CoA [cytosol] + AMP [cytosol] + H2O [cytosol] + PPi [cytosol]. (No1), encoded by SLC27A5.
- 0.0095785 prot_O14975 [extracellular] + pmet_HMR_1756 [cytosol] -> 3,7,24THCA-CoA [cytosol] + AMP [cytosol] + H2O [cytosol] + PPi [cytosol]. (No2), encoded by SLC27A2.
- 3,7,24THCA-CoA [peroxisome] + 4.5612e-06 prot_Q9UHK6 [extracellular] -> (24R,25R)3alpha,7alpha,24-trihydroxy-5beta-cholestanoyl-CoA [peroxisome]. (No1), encoded by AMACR.
- cholesterol [mitochondria] + H+ [mitochondria] + NADPH [mitochondria] + O2 [mitochondria] + 0.023742 prot_Q02318 [extracellular] -> 27-hydroxycholesterol [mitochondria] + H2O [mitochondria] + NADP+ [mitochondria]. (No1), encoded by CYP27A1.
- cholest-5-ene-3beta,7alpha,27-triol [cytosol] + NAD+ [cytosol] + 0.0015753 prot_Q9H2F3 [extracellular] -> 4-cholesten-7alpha,27-diol-3-one [cytosol] + H+ [cytosol] + NADH [cytosol]. (No1), encoded by HSD3B7.
- cysteine [cytosol] + O2 [cytosol] + 0.0001634 prot_Q16878 [extracellular] -> 3-sulfinoalanine [cytosol] + 2 H+ [cytosol]. (No1), encoded by CDO1.
- 3-sulfinoalanine + 2 H+ -> pmet_HMR_3910 in the cytosol. (arm), encoded by GAD1 or CSAD.
- 3.6075e-05 prot_Q99259 [extracellular] + pmet_HMR_3910 [cytosol] -> CO2 [cytosol] + hypotaurine [cytosol]. (No1), encoded by GAD1.
- H2O + hypotaurine + NAD+ -> H+ + NADH + taurine in the cytosol. (reversible) (EC 1.8.1.3), no gene assigned.
- H+ + NADH + taurine -> H2O + hypotaurine + NAD+ in the cytosol. HMR_3911 (EC 1.8.1.3), no gene assigned.
- H+ [cytosol] + hypotaurine [cytosol] + 5.144e-05 prot_Q96SZ5 [extracellular] -> cysteamine [cytosol] + O2 [cytosol]. (reversible) (No1), encoded by ADO.
- cysteamine [cytosol] + O2 [cytosol] + 5.144e-05 prot_Q96SZ5 [extracellular] -> H+ [cytosol] + hypotaurine [cytosol]. (No1), encoded by ADO.
- pmet_HMR_3910 [cytosol] + 4.7402e-05 prot_Q9Y600 [extracellular] -> CO2 [cytosol] + hypotaurine [cytosol]. (No2), encoded by CSAD.
- H+ + L-cysteate -> pmet_HMR_8065 in the cytosol. (arm), encoded by GAD1 or CSAD.
- 3.6075e-05 prot_Q99259 [extracellular] + pmet_HMR_8065 [cytosol] -> CO2 [cytosol] + taurine [cytosol]. (No1), encoded by GAD1.
- 4.7402e-05 prot_Q9Y600 [extracellular] + pmet_HMR_8065 [cytosol] -> CO2 [cytosol] + taurine [cytosol]. (No2), encoded by CSAD.
- UDP-glucuronate [cytosol] + Chenodeoxycholate [cytosol] + 1.9399e-07 prot_Q6UWM9 [extracellular] -> UDP [cytosol] + Chenodeoxycholic acid-24glucuronide, CDCA-24G [cytosol]. UDP-Glucuronosyltransferase (UGT) cytosolic (chenodeoxycholic acid) (No1), encoded by UGT2A3.
- UDP-glucuronate [cytosol] + Chenodeoxycholate [cytosol] + 1.9399e-07 prot_P16662 [extracellular] -> UDP [cytosol] + Chenodeoxycholic acid-3glucuronide, CDCA-3G [cytosol]. UDP-Glucuronosyltransferase (UGT) cytosolic (chenodeoxycholic acid) (No1), encoded by UGT2B7.
- UDP-glucuronate [endoplasmic reticulum] + Chenodeoxycholate [endoplasmic reticulum] + 1.9399e-07 prot_P16662 [extracellular] -> UDP [endoplasmic reticulum] + Chenodeoxycholic acid-3glucuronide, CDCA-3G [endoplasmic reticulum]. UDP-Glucuronosyltransferase (UGT) ER (chenodeoxycholic acid) (No1), encoded by UGT2B7.
- UDP-glucuronate [cytosol] + Hyocholic acid; gamma-Muricholate [cytosol] + 1.9399e-07 prot_P16662 [extracellular] -> UDP [cytosol] + Hyocholic acid-24glucuronide, HCA-24G [cytosol]. UDP-Glucuronosyltransferase (UGT) cytosolic (hyocholic acid) (No1), encoded by UGT2B7.
- UDP-glucuronate [endoplasmic reticulum] + Hyocholic acid; gamma-Muricholate [endoplasmic reticulum] + 1.9399e-07 prot_P16662 [extracellular] -> UDP [endoplasmic reticulum] + Hyocholic acid-24glucuronide, HCA-24G [endoplasmic reticulum]. UDP-Glucuronosyltransferase (UGT) (hyocholic acid) (No1), encoded by UGT2B7.
- UDP-glucuronate [cytosol] + Hyocholic acid; gamma-Muricholate [cytosol] + 1.9399e-07 prot_P16662 [extracellular] -> UDP [cytosol] + Hyocholic acid-6glucuronide, HCA-6G [cytosol]. UDP-Glucuronosyltransferase (UGT) cytosolic (hyocholic acid) (No1), encoded by UGT2B7.

Subsystem: Bile acid biosynthesis